Heme synthesis in Streptococcus agalactiae CCUG 91
Subsystem of AGORA2 Streptococcus agalactiae CCUG 91, a genome-scale metabolic model of Streptococcus agalactiae CCUG 91, version 2.01. It holds 7 reactions and 1 gene.

- Fe2+ + Protoporphyrin -> 2 H+ + Protoheme in the cytosol. Ferrochelatase, Cytosol, no gene assigned.
- L-Glutamate 1-semialdehyde <-> 5-Amino-4-oxopentanoate in the cytosol. glutamate-1-semialdehyde aminotransferase (EC 5.4.3.8), no gene assigned.
- 2 5-Amino-4-oxopentanoate -> 2 H2O + H+ + Porphobilinogen in the cytosol. Porphobilinogen Synthase (EC 4.2.1.24), no gene assigned.
- H2O + 4 Porphobilinogen -> Hydroxymethylbilane + 4 Ammonium in the cytosol. Hydroxymethylbilane Synthase (EC 2.5.1.61, 4.3.1.8), no gene assigned.
- Hydroxymethylbilane -> H2O + Uroporphyrinogen III in the cytosol. Uroporphyrinogen-Iii Synthase (EC 4.2.1.75), no gene assigned.
- 4 H+ + Uroporphyrinogen III -> 4 CO2 + Coproporphyrinogen III in the cytosol. Uroporphyrinogen Decarboxylase (Uroporphyrinogen Iii) (EC 4.1.1.37), no gene assigned.
- Coproporphyrinogen III + 2 H+ + O2 -> 2 CO2 + 2 H2O + Protoporphyrinogen IX in the cytosol. Coproporphyrinogen Oxidase (O2 Required) (EC 1.3.3.3), encoded by SAG0049_RS118985.